One subsystem of Rhodosporidium toruloides-GEM_v1.3.0 (ranaabarghout/kinGEMs), a genome-scale metabolic model of Rhodotorula toruloides NP11: 54 reactions and 43 genes.
The model file names no subsystems; reactions are grouped by the subsystem or pathway that their identifiers have in BiGG, VMH, KEGG or MetaCyc, so a group may be only a fragment of its pathway.

1. acetyl-CoA synthetase nuclear, EC 6.2.1.1
   acetate + ATP + CoA -> acetyl-CoA + AMP + diphosphate  (nucleus)
   Genes: RHTO_08027
   Rhea 23176; KEGG R00235; MetaNetX MNXR95413
   Note: Included by getModelFromHomology

2. homocitrate synthase, EC 2.3.3.14
   2-oxoglutarate + acetyl-CoA + H2O -> CoA + H+ + homocitrate  (nucleus)
   Genes: RHTO_06979
   Rhea 12929; KEGG R00271; MetaNetX MNXR106445;MNXR141692
   Note: Included by getModelFromHomology

3. aldehyde dehydrogenase (acetylaldehyde, NAD), EC 1.2.1.5
   acetaldehyde + H2O + NAD -> acetate + 2 H+ + NADH  (mitochondrion)
   Genes: RHTO_02062 or RHTO_04310 or RHTO_04425 or RHTO_05838
   Rhea 25294; KEGG R00710; MetaNetX MNXR95749
   Note: Included by getModelFromHomology

4. acetyl-CoA synthetase, EC 6.2.1.1
   acetate + ATP + CoA -> acetyl-CoA + AMP + diphosphate  (mitochondrion)
   Genes: RHTO_08027
   Rhea 23176; KEGG R00235; MetaNetX MNXR95413
   Note: Included by getModelFromHomology

5. 2-isopropylmalate synthase, EC 2.3.3.13
   3-methyl-2-oxobutanoate + acetyl-CoA + H2O -> 2-isopropylmalate + CoA + H+  (mitochondrion)
   Genes: RHTO_03109
   Rhea 21524; KEGG R01213; MetaNetX MNXR100879;MNXR132738
   Note: Included by getModelFromHomology

6. acetyl-CoA C-acetyltransferase, EC 2.3.1.9
   2 acetyl-CoA -> acetoacetyl-CoA + CoA  (mitochondrion)
   Genes: RHTO_02048
   Rhea 21036; KEGG R00238; MetaNetX MNXR95194
   Note: Included by getModelFromHomology

7. acetyl-Coa carboxylase, EC 6.3.4.14, 6.4.1.2
   acetyl-CoA + ATP + bicarbonate -> ADP + H+ + malonyl-CoA + phosphate  (mitochondrion)
   Genes: RHTO_02004
   Rhea 11308; KEGG R00742; MetaNetX MNXR95219
   Note: Included by getModelFromHomology

8. acetyl-CoA hydrolase, EC 3.1.2.1
   acetyl-CoA + H2O -> acetate + CoA + H+  (mitochondrion)
   Genes: RHTO_07106
   Rhea 20289; KEGG R00227; MetaNetX MNXR95363
   Note: Included by getModelFromHomology

9. succinyl-CoA:acetate CoA transferase, EC 3.1.2.1
   acetate + succinyl-CoA -> acetyl-CoA + succinate  (mitochondrion)
   Genes: RHTO_07106
   Rhea 35711; KEGG R10343; MetaNetX MNXR104636
   Note: Included by getModelFromHomology

10. homocitrate synthase, EC 2.3.3.14
   2-oxoglutarate + acetyl-CoA + H2O -> CoA + H+ + homocitrate  (mitochondrion)
   Genes: RHTO_06979
   Rhea 12929; KEGG R00271; MetaNetX MNXR106445;MNXR141692
   Note: Included by getModelFromHomology

11. aldehyde dehydrogenase (acetylaldehyde, NADP), EC 1.2.1.5
   acetaldehyde + H2O + NADP(+) -> acetate + 2 H+ + NADPH  (mitochondrion)
   Genes: RHTO_02062 or RHTO_04310 or RHTO_04425 or RHTO_05838
   Rhea 25298; KEGG R00711; MetaNetX MNXR95750
   Note: Included by getModelFromHomology

12. aldehyde dehydrogenase (indole-3-acetaldehyde, NAD), EC 1.2.1.5
   H2O + indol-3-ylacetaldehyde + NAD -> 2 H+ + indole-3-acetate + NADH  (mitochondrion)
   Genes: RHTO_02062 or RHTO_04310 or RHTO_04425 or RHTO_05838
   Rhea 30867; KEGG R02678; MetaNetX MNXR95744
   Note: Included by getModelFromHomology

13. aldehyde dehydrogenase (indole-3-acetaldehyde, NADP), EC 1.2.1.5
   H2O + indol-3-ylacetaldehyde + NADP(+) -> 2 H+ + indole-3-acetate + NADPH  (mitochondrion)
   Genes: RHTO_02062 or RHTO_04310 or RHTO_04425 or RHTO_05838
   MetaNetX MNXR95746
   Note: Included by getModelFromHomology

14. Aminobutyraldehyde dehydrogenase, EC 1.2.1.5
   4-aminobutanal + H2O + NAD -> gamma-aminobutyrate + 2 H+ + NADH  (mitochondrion)
   Genes: RHTO_02062 or RHTO_04310 or RHTO_04425 or RHTO_05838
   Rhea 19105; KEGG R02549; MetaNetX MNXR95191
   Note: Included by getModelFromHomology

15. fumarase, EC 4.2.1.2
   fumarate + H2O -> (S)-malate  (mitochondrion)
   Genes: RHTO_05746
   Rhea 12460; KEGG R01082; MetaNetX MNXR99705
   Note: Included by getModelFromHomology

16. malate dehydrogenase, EC 1.1.1.37
   (S)-malate + NAD -> H+ + NADH + oxaloacetate  (mitochondrion)
   Genes: RHTO_04363
   Rhea 21432; KEGG R00342; MetaNetX MNXR101439
   Note: Included by getModelFromHomology

17. malic enzyme (NAD), EC 1.1.1.38
   (S)-malate + NAD -> CO2 + NADH + pyruvate  (mitochondrion)
   Genes: RHTO_07218
   Rhea 12653; KEGG R00214; MetaNetX MNXR101446
   Note: Included by getModelFromHomology

18. pyruvate dehydrogenase, EC 1.2.4.1, 1.8.1.4, 2.3.1.12
   CoA + NAD + pyruvate -> acetyl-CoA + CO2 + NADH  (mitochondrion)
   Genes: RHTO_07250 and RHTO_01852 and RHTO_07893 and RHTO_01754 and RHTO_03543
   Rhea 28042; KEGG R00209; MetaNetX MNXR102425
   Note: Included by getModelFromHomology

19. malic enzyme (NADP), EC 1.1.1.38
   (S)-malate + NADP(+) -> CO2 + NADPH + pyruvate  (mitochondrion)
   Genes: RHTO_07218
   Rhea 18253; KEGG R00216; MetaNetX MNXR101443
   Note: Included by getModelFromHomology

20. fumarase, cytoplasmic, EC 4.2.1.2
   fumarate + H2O -> (S)-malate  (cytoplasm)
   Genes: RHTO_05746
   Rhea 12460; KEGG R01082; MetaNetX MNXR99705
   Note: Included by getModelFromHomology

21. malate dehydrogenase, cytoplasmic, EC 1.1.1.37
   (S)-malate + NAD -> H+ + NADH + oxaloacetate  (cytoplasm)
   Genes: RHTO_03745
   Rhea 21432; KEGG R00342; MetaNetX MNXR101439
   Note: Included by getModelFromHomology

22. phosphoenolpyruvate carboxykinase, EC 4.1.1.49
   ATP + oxaloacetate -> ADP + CO2 + phosphoenolpyruvate  (cytoplasm)
   Genes: RHTO_07480
   Rhea 18617; KEGG R00341; MetaNetX MNXR103099
   Note: Included by getModelFromHomology

23. pyruvate kinase, EC 2.7.1.40
   ADP + H+ + phosphoenolpyruvate -> ATP + pyruvate  (cytoplasm)
   Genes: RHTO_01610
   Rhea 18157; KEGG R00200; MetaNetX MNXR103371
   Note: Included by getModelFromHomology

24. pyruvate carboxylase, EC 6.4.1.1
   ATP + bicarbonate + pyruvate -> ADP + H+ + oxaloacetate + phosphate  (cytoplasm)
   Genes: RHTO_01350 or RHTO_01732 or RHTO_02628
   Rhea 20844; KEGG R00344; MetaNetX MNXR102391
   Note: Included by getModelFromHomology

25. oxaloacetate carboxy-lyase (pyruvate-forming), EC 4.1.3.17, 4.1.1.3
   H+ + oxaloacetate -> CO2 + pyruvate  (cytoplasm)
   Genes: RHTO_03212
   Rhea 15641; KEGG R00217; MetaNetX MNXR102097
   Note: Included by getModelFromHomology

26. malic enzyme (NADP) cytoplasmic, EC 1.1.1.40
   (S)-malate + NADP(+) -> CO2 + NADPH + pyruvate  (cytoplasm)
   Genes: RHTO_03795
   Rhea 18253; KEGG R00216; MetaNetX MNXR101443

27. glycine cleavage system, EC 1.4.4.2, 1.8.1.4, 2.1.2.10
   L-glycine + NAD + THF -> 5,10-methylenetetrahydrofolate + ammonium + CO2 + NADH  (mitochondrion)
   Genes: RHTO_02808 and RHTO_01709 and RHTO_07893 and RHTO_06925
   Rhea 27758; MetaNetX MNXR100330
   Note: Included by getModelFromHomology

28. hydroxyacylglutathione hydrolase, EC 3.1.2.6
   (R)-S-lactoylglutathione + H2O -> (R)-lactate + glutathione + H+  (mitochondrion)
   Genes: RHTO_00838
   Rhea 25245; KEGG R01736; MetaNetX MNXR100353
   Note: Included by getModelFromHomology

29. (R)-lactate:ferricytochrome-c 2-oxidoreductase, EC 1.1.2.4, 1.1.99.-
   (R)-lactate + 2 ferricytochrome c -> 2 ferrocytochrome c + pyruvate  (mitochondrion)
   Genes: RHTO_02645 and RHTO_05208
   KEGG R00197;R00198; MetaNetX MNXR138960;MNXR142530
   Note: Included by getModelFromHomology

30. L-lactaldehyde:NADP+ 1-oxidoreductase, EC 1.1.1.-, 1.1.1.21, 1.1.1.265, 1.1.1.283
   H+ + methylglyoxal + NADPH -> (S)-lactaldehyde + NADP(+)  (cytoplasm)
   Genes: RHTO_00641 or RHTO_03406 or RHTO_03963
   Rhea 21748; KEGG R02260; MetaNetX MNXR101010
   Note: Included by getModelFromHomology

31. lactaldehyde dehydrogenase
   (S)-lactaldehyde + H2O + NAD -> (S)-lactate + 2 H+ + NADH  (cytoplasm)
   Genes: RHTO_03406
   Rhea 14277; KEGG R01446; MetaNetX MNXR101018
   Note: Included by getModelFromHomology

32. (S)-lactate:ferricytochrome-c 2-oxidoreductase, EC 1.1.2.3
   (S)-lactate [cytoplasm] + 2 ferricytochrome c [mitochondrion] -> 2 ferrocytochrome c [mitochondrion] + pyruvate [cytoplasm]
   Genes: RHTO_05208 and RHTO_00251
   KEGG R00196; MetaNetX MNXR138562;MNXR138959
   Note: Included by getModelFromHomology

33. aldehyde dehydrogenase (acetaldehyde, NADP), EC 1.2.1.4
   acetaldehyde + H2O + NADP(+) -> acetate + 2 H+ + NADPH  (cytoplasm)
   Genes: RHTO_04310 or RHTO_04425 or RHTO_05838
   Rhea 25298; KEGG R00711; MetaNetX MNXR95750
   Note: Included by getModelFromHomology

34. acetyl-CoA synthetase, EC 6.2.1.1
   acetate + ATP + CoA -> acetyl-CoA + AMP + diphosphate  (cytoplasm)
   Genes: RHTO_08027
   Rhea 23176; KEGG R00235; MetaNetX MNXR95413
   Note: Included by getModelFromHomology

35. 2-isopropylmalate synthase, EC 2.3.3.13
   3-methyl-2-oxobutanoate + acetyl-CoA + H2O -> 2-isopropylmalate + CoA + H+  (cytoplasm)
   Genes: RHTO_03109
   Rhea 21524; KEGG R01213; MetaNetX MNXR100879;MNXR132738
   Note: Included by getModelFromHomology

36. acetyl-CoA C-acetyltransferase, EC 2.3.1.9
   2 acetyl-CoA -> acetoacetyl-CoA + CoA  (cytoplasm)
   Genes: RHTO_02048
   Rhea 21036; KEGG R00238; MetaNetX MNXR95194
   Note: Included by getModelFromHomology

37. acetyl-CoA carboxylase, reaction, EC 6.3.4.14
   acetyl-CoA + ATP + bicarbonate -> ADP + H+ + malonyl-CoA + phosphate  (cytoplasm)
   Genes: RHTO_02161 and RHTO_02004
   Rhea 11308; KEGG R00742; MetaNetX MNXR95219
   Note: Identified from homology to Yarrowia lipolytica

38. malate synthase, EC 2.3.3.9
   acetyl-CoA + glyoxylate + H2O -> (S)-malate + CoA + H+  (cytoplasm)
   Genes: RHTO_01459
   Rhea 18181; KEGG R00472; MetaNetX MNXR101347
   Note: Included by getModelFromHomology

39. phosphate transacetylase, EC 2.3.1.8
   acetyl-CoA + phosphate -> acetyl-phosphate + CoA  (cytoplasm)
   Rhea 19521; KEGG R00230; MetaNetX MNXR103319

40. aldehyde dehydrogenase (indole-3-acetaldehyde, NADP), EC 1.2.1.4
   H2O + indol-3-ylacetaldehyde + NADP(+) -> 2 H+ + indole-3-acetate + NADPH  (cytoplasm)
   Genes: RHTO_04310 or RHTO_04425 or RHTO_05838
   MetaNetX MNXR95746
   Note: Included by getModelFromHomology

41. malate synthase, EC 2.3.3.9
   acetyl-CoA + glyoxylate + H2O -> (S)-malate + CoA + H+  (peroxisome)
   Genes: RHTO_01459
   Rhea 18181; KEGG R00472; MetaNetX MNXR101347
   Note: Included by getModelFromHomology

42. malate dehydrogenase, peroxisomal, EC 1.1.1.37
   (S)-malate + NAD -> H+ + NADH + oxaloacetate  (peroxisome)
   Genes: RHTO_03745
   Rhea 21432; KEGG R00342; MetaNetX MNXR101439
   Note: Included by getModelFromHomology

43. tetrahydrofolate aminomethyltransferase, EC 1.4.4.2, 1.8.1.4, 2.1.2.10
   5,10-methenyl-THF + H2O -> 5-formyltetrahydrofolic acid + H+  (mitochondrion)
   Genes: RHTO_02808 and RHTO_01709 and RHTO_07893 and RHTO_06925
   Rhea 34767; KEGG R02300; MetaNetX MNXR99614
   Note: Included by getModelFromHomology

44. (R)-lactate:ferricytochrome-c 2-oxidoreductase, EC 1.1.2.4, 1.1.99.-
   (R)-lactate [cytoplasm] + 2 ferricytochrome c [mitochondrion] -> 2 ferrocytochrome c [mitochondrion] + pyruvate [cytoplasm]
   Genes: (RHTO_06352 and RHTO_05208) or (RHTO_05208 and RHTO_02645)
   KEGG R00197;R00198; MetaNetX MNXR138960;MNXR142530
   Note: Included by getModelFromHomology

45. glycine-cleavage complex (lipoamide), EC 1.4.4.2, 1.8.1.4, 2.1.2.10
   H+ + L-glycine + lipoamide -> CO2 + S(8)-aminomethyldihydrolipoamide  (mitochondrion)
   Genes: RHTO_02808 and RHTO_01709 and RHTO_07893 and RHTO_06925
   MetaNetX MNXR100065
   Note: Included by getModelFromHomology

46. glycine-cleavage system (lipoamide), EC 1.4.4.2, 1.8.1.4, 2.1.2.10
   S(8)-aminomethyldihydrolipoamide + THF -> 5,10-methylenetetrahydrofolate + ammonium + dihydrolipoamide  (mitochondrion)
   Genes: RHTO_02808 and RHTO_01709 and RHTO_07893 and RHTO_06925
   MetaNetX MNXR100064
   Note: Included by getModelFromHomology

47. glycine-cleavage complex (lipoamide), EC 1.2.4.2, 1.4.4.2, 1.8.1.4, 2.1.2.10, 2.3.1.61
   dihydrolipoamide + NAD -> H+ + lipoamide + NADH  (mitochondrion)
   Genes: (RHTO_02312 and RHTO_07893 and RHTO_04225) or (RHTO_02312 and RHTO_07893 and RHTO_07860) or (RHTO_02808 and RHTO_01709 and RHTO_07893 and RHTO_06925) or RHTO_07860
   Rhea 33059; KEGG R01698; MetaNetX MNXR100066
   Note: Included by getModelFromHomology

48. oxoglutarate dehydrogenase (lipoamide), EC 1.2.4.2, 1.8.1.4, 2.3.1.61
   2-oxoglutarate + H+ + lipoamide -> CO2 + S(8)-succinyldihydrolipoamide  (mitochondrion)
   Genes: RHTO_02312 and RHTO_07893 and RHTO_07860
   MetaNetX MNXR95657
   Note: Included by getModelFromHomology

49. oxoglutarate dehydrogenase (dihydrolipoamide S-succinyltransferase), EC 1.2.4.2, 1.8.1.4, 2.3.1.61
   CoA + S(8)-succinyldihydrolipoamide -> dihydrolipoamide + succinyl-CoA  (mitochondrion)
   Genes: RHTO_02312 and RHTO_07893 and RHTO_07860
   MetaNetX MNXR95656
   Note: Included by getModelFromHomology

50. glycine-cleavage complex (lipoylprotein), EC 1.4.4.2, 1.8.1.4, 2.1.2.10
   H+ + L-glycine + lipoylprotein -> CO2 + S(8)-aminomethyldihydrolipoylprotein  (mitochondrion)
   Genes: RHTO_02808 and RHTO_01709 and RHTO_07893 and RHTO_06925
   KEGG R03425; MetaNetX MNXR100067;MNXR136497
   Note: Included by getModelFromHomology

51. glycine-cleavage complex (lipoylprotein), EC 1.4.4.2, 1.8.1.4, 2.1.2.10
   S(8)-aminomethyldihydrolipoylprotein + THF -> 5,10-methylenetetrahydrofolate + ammonium + dihydrolipoylprotein  (mitochondrion)
   Genes: RHTO_02808 and RHTO_01709 and RHTO_07893 and RHTO_06925
   KEGG R04125; MetaNetX MNXR100068;MNXR139249;MNXR142211
   Note: Included by getModelFromHomology

52. glycine-cleavage complex (lipoylprotein), EC 1.4.4.2, 1.8.1.4, 2.1.2.10
   dihydrolipoylprotein + NAD -> H+ + lipoylprotein + NADH  (mitochondrion)
   Genes: RHTO_02808 and RHTO_01709 and RHTO_07893 and RHTO_06925
   KEGG R03815; MetaNetX MNXR100069
   Note: Included by getModelFromHomology

53. hydroxyacylglutathione hydrolase, EC 3.1.2.6
   (R)-S-lactoylglutathione + H2O -> (R)-lactate + glutathione + H+  (cytoplasm)
   Genes: RHTO_00838
   Rhea 25245; KEGG R01736; MetaNetX MNXR100353
   Note: Included by getModelFromHomology

54. lactoylglutathione lyase, EC 4.4.1.5
   glutathione + methylglyoxal -> (R)-S-lactoylglutathione  (cytoplasm)
   Genes: RHTO_02522
   Rhea 19069; KEGG R02530; MetaNetX MNXR100355
   Note: Included by getModelFromHomology

Genes: RHTO_06352, RHTO_05208, RHTO_02645, RHTO_00251, RHTO_03109, RHTO_02048, RHTO_02004, RHTO_02161, RHTO_07106, RHTO_08027, RHTO_04310, RHTO_04425, RHTO_05838, RHTO_02062, RHTO_05746, RHTO_02808, RHTO_01709, RHTO_07893, RHTO_06925, RHTO_02312, RHTO_04225, RHTO_07860, RHTO_06979, RHTO_00838, RHTO_00641, RHTO_03406, RHTO_03963, RHTO_02522, RHTO_04363, RHTO_03745, RHTO_01459, RHTO_07218, RHTO_07480, RHTO_01350, RHTO_01732, RHTO_02628, RHTO_07250, RHTO_01852, RHTO_01754, RHTO_03543, RHTO_01610, RHTO_03212, RHTO_03795

Subsystem: Pyruvate metabolism